1787.14 (emmamglass/ProbioticsAndWomensHealth): Galactose metabolism
Organism: Mycobacterium szulgai
19 reactions and 22 genes.
The model file names no subsystems; reactions are grouped by the subsystem or pathway that their identifiers have in BiGG, VMH, KEGG or MetaCyc, so a group may be only a fragment of its pathway.
Identifiers like scd:Spica_0751 are KEGG genes, often of other species, which seem to stand in for this genome's matching genes.

- UDP-glucose <=> UDP-galactose in the cytosol. 4-epimerase (EC 5.1.3.2), encoded by scd:Spica_0751 or mes:Meso_0785 or mmm:W7S_02120 or mmc:Mmcs_3760 or hezz:EO776_02260 or kfl:Kfla_2495 or mit:OCO_37020 or mnv:MNVI_32050 or hhsr:HSR6_0652 or mkn:MKAN_18430 or mkn:MKAN_09860 or mtu:Rv0806c.
- UDP-galactose <=> UDP-D-galacto-1,4-furanose in the cytosol. UDP-D-galactopyranose furanomutase (EC 5.4.99.9), encoded by myo:OEM_02230.
- D-Tagatose 6-phosphate + ATP <=> D-Tagatose 1,6-biphosphate + ADP + H+ in the cytosol. ATP:D-tagatose-6-phosphate 1-phosphotransferase (EC 2.7.1.11, 2.7.1.144, 2.7.1.56), encoded by mkn:MKAN_23490 or mce:MCAN_20521.
- CTP + D-Tagatose 6-phosphate <=> H+ + CDP + D-Tagatose 1,6-biphosphate in the cytosol. CTP:D-Tagatose 6-phosphate 1-phosphotransferase (EC 2.7.1.11), encoded by mce:MCAN_20521.
- ITP + D-Tagatose 6-phosphate <=> H+ + IDP + D-Tagatose 1,6-biphosphate in the cytosol. ITP:D-Tagatose 6-phosphate 1-phosphotransferase (EC 2.7.1.11), encoded by mce:MCAN_20521.
- UTP + D-Tagatose 6-phosphate <=> UDP + H+ + D-Tagatose 1,6-biphosphate in the cytosol. UTP:D-Tagatose 6-phosphate 1-phosphotransferase (EC 2.7.1.11), encoded by mce:MCAN_20521.
- Manninotriose + H2O <=> Galactose + Melibiose in the cytosol. Manninotriose Galactohydrolase (EC 3.2.1.22), encoded by kit:CFP65_0498.
- Galactosylglycerol + H2O <=> Glycerol + Galactose in the cytosol. Galactosylglycerol Galactohydrolase (EC 3.2.1.22), encoded by kit:CFP65_0498.
- Melibiitol + H2O <=> Galactose + Sorbitol in the cytosol. Melibiitol Galactohydrolase (EC 3.2.1.22), encoded by kit:CFP65_0498.
- Epimelibiose + H2O <=> D-Mannose + Galactose in the cytosol. Epimelibiose Galactohydrolase (EC 3.2.1.22), encoded by kit:CFP65_0498.
- Galactinol + H2O <=> Galactose + L-Inositol in the cytosol. 3-O-Alpha-D-Galactosyl-1D-Myo-Inositol Galactohydrolase (EC 3.2.1.22), encoded by kit:CFP65_0498.
- Melibiose + H2O <=> alpha-D-Galactose + ALPHA-D-GLUCOSE in the cytosol. Melibiose Galactohydrolase (EC 3.2.1.22), encoded by kit:CFP65_0498.
- alpha-D-Galactose + NAD <=> D-Galactono-1,5-lactone + NADH + H+ in the cytosol. D-Galactose:NAD+ 1-oxidoreductase (EC 1.1.1.121), encoded by asul:DFR86_01625.
- NADP + alpha-D-Galactose <=> NADPH + H+ + D-Galactono-1,5-lactone in the cytosol. D-Galactose:NADP+ 1-oxidoreductase (EC 1.1.1.120), encoded by asul:DFR86_01625.
- Melitose + H2O <=> Sucrose + alpha-D-Galactose in the cytosol. R06070 (EC 3.2.1.-, 3.2.1.22), encoded by kit:CFP65_0498.
- Sucrose + H2O <=> D-Fructose + ALPHA-D-GLUCOSE in the cytosol. Sucrose Alpha-Glucohydrolase (EC 3.2.1.10, 3.2.1.20, 3.2.1.26), encoded by mkn:MKAN_05510 or dco:SAMEA4475696_1400.
- beta-Lactose + H2O <=> beta D-Galactose + ALPHA-D-GLUCOSE in the cytosol. Lactose galactohydrolase (EC 3.2.1.108), encoded by mva:Mvan_5030 or alus:STSP2_02529.
- Stachyose + H2O <=> Melitose + alpha-D-Galactose in the cytosol. R03634 (EC 3.2.1.22), encoded by kit:CFP65_0498.
- D-Galactonate => 2-Dehydro-3-deoxy-D-galactonate + H2O in the cytosol. D-Galactonate hydro-lyase (EC 4.2.1.6), encoded by micg:GJV80_13675.

Genes: scd:Spica_0751, mes:Meso_0785, mmm:W7S_02120, mmc:Mmcs_3760, hezz:EO776_02260, kfl:Kfla_2495, mit:OCO_37020, mnv:MNVI_32050, hhsr:HSR6_0652, mkn:MKAN_18430, mkn:MKAN_09860, mtu:Rv0806c, myo:OEM_02230, asul:DFR86_01625, mkn:MKAN_23490, mce:MCAN_20521, mkn:MKAN_05510, dco:SAMEA4475696_1400, kit:CFP65_0498, mva:Mvan_5030, alus:STSP2_02529, micg:GJV80_13675